One subsystem of KBase model GCF_000025265.1, a genome-scale metabolic model of Conexibacter woesei DSM 14684: 3 reactions and 4 genes.
The model file names no subsystems; reactions are grouped by the subsystem or pathway that their identifiers have in BiGG, VMH, KEGG or MetaCyc, so a group may be only a fragment of its pathway.

1. AMP,sulfite:thioredoxin-disulfide oxidoreductase(adenosine-5'-phosphosulfate-forming), EC 1.8.4.10
   APS + trdrd => AMP + H+ + Sulfite + trdox  (cytosol)
   Genes: CWOE_RS27790
   KEGG R07176

2. adenosine 3',5'-bisphosphate,sulfite:oxidized-thioredoxin oxidoreductase (3'-phosphoadenosine-5'-phosphosulfate -forming), EC 1.8.4.8
   3-phosphoadenylylsulfate + trdrd => Adenosine 3-5-bisphosphate + H+ + Sulfite + trdox  (cytosol)
   Genes: CWOE_RS27790
   KEGG R02021

3. FMNH2-dependent monooxygenase (methanesulfonate), EC 1.14.14.34
   O2 + FMNH2 + methanesulfonate => H2O + FMN + Formaldehyde + H+ + Sulfite  (cytosol)
   Genes: CWOE_RS16965 and CWOE_RS13355 and CWOE_RS19105

Subsystem: Sulfur metabolism